v4.1.2 (JBiaggi/GECKO): Starch and sucrose metabolism
Organism: Yarrowia lipolytica
32 reactions and 26 genes.

1. alpha,alpha-trehalase, EC 3.2.1.28
   2.35329 prot_Q6C6P1 [cytoplasm] + H2O [vacuole] + trehalose [vacuole] => 2 D-glucose [vacuole]
   Genes: YALI0E07744g
   Note: Reaction included due to orthology with S. cerevisiae gene, added by getModelFromHomology

2. exo-1,3-beta-glucan glucohydrase, EC 3.2.1.58, 3.2.1.6
   0.34484 prot_Q6CFU7 [cytoplasm] + (1-3)-beta-D-glucan [extracellular] + H2O [extracellular] => D-glucose [extracellular]
   Genes: YALI0B03564g
   Evidence: PMID 8458852
   Note: Reaction included due to orthology and bidirectional BLAST with S. cerevisiae gene, added by getModelFromHomology

3. exo-1,3-beta-glucan glucohydrase, EC 3.2.1.58, 3.2.1.6
   1.84893 prot_Q6CE74 [cytoplasm] + (1-3)-beta-D-glucan [extracellular] + H2O [extracellular] => D-glucose [extracellular]
   Genes: YALI0B17996g
   Evidence: PMID 8458852
   Note: Reaction included due to orthology and bidirectional BLAST with S. cerevisiae gene, added by getModelFromHomology

4. exo-1,3-beta-glucan glucohydrase, EC 3.2.1.58, 3.2.1.6
   0.208117 prot_Q12725 [cytoplasm] + (1-3)-beta-D-glucan [extracellular] + H2O [extracellular] => D-glucose [extracellular]
   Genes: YALI0F05390g
   Evidence: PMID 8458852
   Note: Reaction included due to orthology and bidirectional BLAST with S. cerevisiae gene, added by getModelFromHomology

5. glucan 1,4-alpha-glucosidase, vacuole, EC 3.2.1.3
   0.057926 prot_Q6C6Y8 [cytoplasm] + glycogen [vacuole] + H2O [vacuole] => D-glucose [vacuole]
   Genes: YALI0E05203g
   Evidence: PMID 11486014
   Note: Reaction included due to orthology with S. cerevisiae gene, added by getModelFromHomology

6. hexokinase (D-fructose:ATP), EC 2.7.1.1
   0.26384 prot_F2Z672 + ATP + D-fructose => ADP + D-fructose 6-phosphate + H+  (cytoplasm)
   Genes: YALI0B22308g
   Note: Reaction included due to bidirectional BLAST with S. cerevisiae gene, added by getModelFromHomology

7. glucose-6-phosphate isomerase (reversible), EC 5.3.1.9
   0.0264714 prot_Q6C2I1 + D-fructose 6-phosphate => D-glucose 6-phosphate  (cytoplasm)
   Genes: YALI0F07711g
   Evidence: PMID 8435847
   Note: Reaction included due to orthology and bidirectional BLAST with S. cerevisiae gene, added by getModelFromHomology

8. alpha,alpha-trehalose-phosphate synthase (UDP-forming), EC 2.4.1.15, 3.1.3.12
   1.55976 prot_O74932 + 3.42708 prot_Q6C3Z3 + 2.65571 prot_Q6C939 + D-glucose 6-phosphate + UDP-D-glucose => alpha,alpha-trehalose 6-phosphate + H+ + UDP  (cytoplasm)
   Genes: YALI0E14685g and YALI0D14476g and YALI0E31086g
   Evidence: PMID 21623372
   Note: Reaction included due to orthology and bidirectional BLAST with S. cerevisiae gene, added by getModelFromHomology, manual curated grRules

9. trehalose-phosphatase, EC 2.4.1.15, 3.1.3.12
   1.53885 prot_O74932 + 3.38113 prot_Q6C3Z3 + 2.62011 prot_Q6C939 + alpha,alpha-trehalose 6-phosphate + H2O => phosphate + trehalose  (cytoplasm)
   Genes: YALI0E14685g and YALI0D14476g and YALI0E31086g
   Evidence: PMID 21623372
   Note: Reaction included due to orthology and bidirectional BLAST with S. cerevisiae gene, added by getModelFromHomology, manual curated grRules

10. alpha,alpha-trehalase, EC 3.2.1.28
   0.121966 prot_Q6C8Z4 + H2O + trehalose => 2 D-glucose  (cytoplasm)
   Genes: YALI0D15598g
   Evidence: PMID 8764988
   Note: Reaction included due to orthology and bidirectional BLAST with S. cerevisiae gene, added by getModelFromHomology

11. hexokinase (D-glucose:ATP), EC 2.7.1.1, 2.7.1.2
   9.84265 prot_F2Z672 + ATP + D-glucose => ADP + D-glucose 6-phosphate + H+  (cytoplasm)
   Genes: YALI0B22308g
   Evidence: PMID 6394965
   Note: Reaction included due to bidirectional BLAST with S. cerevisiae gene, added by getModelFromHomology

12. glucose-6-phosphate isomerase, EC 5.3.1.9
   0.00622293 prot_Q6C2I1 + D-glucose 6-phosphate => D-fructose 6-phosphate  (cytoplasm)
   Genes: YALI0F07711g
   Evidence: PMID 8435847
   Note: Reaction included due to orthology and bidirectional BLAST with S. cerevisiae gene, added by getModelFromHomology

13. phosphoglucomutase, EC 5.4.2.2
   2.0542 prot_Q6C7B8 + D-glucose 6-phosphate => D-glucose 1-phosphate  (cytoplasm)
   Genes: YALI0E02090g
   Evidence: PMID 18042468, 8119301
   Note: Reaction included due to orthology and bidirectional BLAST with S. cerevisiae gene, added by getModelFromHomology

14. phosphoglucomutase (reversible), EC 5.4.2.2
   1.24272 prot_Q6C7B8 + D-glucose 1-phosphate => D-glucose 6-phosphate  (cytoplasm)
   Genes: YALI0E02090g
   Evidence: PMID 18042468, 8119301
   Note: Reaction included due to orthology and bidirectional BLAST with S. cerevisiae gene, added by getModelFromHomology

15. UTP-glucose-1-phosphate uridylyltransferase, EC 2.7.7.9
   0.165433 prot_Q6CI26 + D-glucose 1-phosphate + H+ + UTP => diphosphate + UDP-D-glucose  (cytoplasm)
   Genes: YALI0A02310g
   Evidence: PMID 7588797
   Note: Reaction included due to orthology and bidirectional BLAST with S. cerevisiae gene, added by getModelFromHomology

16. 1,3-beta-glucan synthase, EC 2.4.1.34
   8.32887 prot_Q6CDD3 [cytoplasm] + UDP-D-glucose [cytoplasm] => (1-3)-beta-D-glucan [cell envelope] + H+ [cytoplasm] + UDP [cytoplasm]
   Genes: YALI0C01411g
   Evidence: PMID 7649185

17. 1,3-beta-glucan synthase, EC 2.4.1.34
   22.6894 prot_Q6C549 [cytoplasm] + UDP-D-glucose [cytoplasm] => (1-3)-beta-D-glucan [cell envelope] + H+ [cytoplasm] + UDP [cytoplasm]
   Genes: YALI0E21021g
   Evidence: PMID 7649185

18. glycogen (starch) synthase, EC 2.4.1.11, 2.4.1.186
   0.62671 prot_Q6C181 + 0.481073 prot_Q6CB89 + H2O + UDP-D-glucose => glycogen + H+ + UDP  (cytoplasm)
   Genes: YALI0C21065g and YALI0F18502g
   Evidence: PMID 8900126
   Note: Reaction included due to orthology and bidirectional BLAST with S. cerevisiae gene, added by getModelFromHomology, manual curated grRules

19. glucan 1,4-alpha-glucosidase, EC 2.4.1.25, 3.2.1.33
   7.1033 prot_Q6CGI3 + glycogen + H2O => D-glucose  (cytoplasm)
   Genes: YALI0A19074g
   Evidence: PMID 11094287
   Note: Reaction included due to orthology and bidirectional BLAST with S. cerevisiae gene, added by getModelFromHomology

20. hexokinase (D-glucose:ATP), EC 2.7.1.1, 2.7.1.2
   8.06771 prot_Q6C5S9 + ATP + D-glucose => ADP + D-glucose 6-phosphate + H+  (cytoplasm)
   Genes: YALI0E15488g
   Evidence: PMID 6394965
   Note: Reaction included due to bidirectional BLAST with S. cerevisiae gene, added by getModelFromHomology

21. glycogen phosphorylase, EC 2.4.1.1
   0.560677 prot_Q6C2Y0 + glycogen + phosphate => D-glucose 1-phosphate  (cytoplasm)
   Genes: YALI0F04169g
   Note: Reaction included due to orthology and bidirectional BLAST with S. cerevisiae gene, added by getModelFromHomology

22. glycogen (starch) synthase, EC 2.4.1.11, 2.4.1.186
   3.18385 prot_Q6C181 + 1.61813 prot_Q6C2D8 + H2O + UDP-D-glucose => glycogen + H+ + UDP  (cytoplasm)
   Genes: YALI0F08723g and YALI0F18502g
   Evidence: PMID 8900126
   Note: Reaction included due to orthology and bidirectional BLAST with S. cerevisiae gene, added by getModelFromHomology, manual curated grRules

23. UTP-glucose-1-phosphate uridylyltransferase (reversible), EC 2.7.7.9
   2.43434 prot_Q6CI26 + diphosphate + UDP-D-glucose => D-glucose 1-phosphate + H+ + UTP  (cytoplasm)
   Genes: YALI0A02310g
   Evidence: PMID 7588797
   Note: Reaction included due to orthology and bidirectional BLAST with S. cerevisiae gene, added by getModelFromHomology

24. hexokinase (D-mannose:ATP), EC 2.7.1.1
   0.26384 prot_F2Z672 + ATP + D-mannose => ADP + D-mannose 6-phosphate + H+  (cytoplasm)
   Genes: YALI0B22308g
   Note: Reaction included due to bidirectional BLAST with S. cerevisiae gene, added by getModelFromHomology

25. sucrose hydrolyzing enxyme, EC 3.2.1.26
   0.00505507 prot_Q6C4H7 [cytoplasm] + H2O [extracellular] + sucrose [extracellular] => D-fructose [extracellular] + D-glucose [extracellular]
   Genes: YALI0E26719g
   Note: Reaction included due to orthology and bidirectional BLAST with S. cerevisiae gene, added by getModelFromHomology

26. cellobiose glucohydrolase, EC 3.2.1.21
   cellobiose + 0.0262731 prot_Q6C391 + H2O => 2 D-glucose  (cytoplasm)
   Genes: YALI0F01672g
   Note: Reaction included from KEGG

27. cellobiose glucohydrolase, EC 3.2.1.21
   cellobiose + 1.33234 prot_Q6C8M9 + H2O => 2 D-glucose  (cytoplasm)
   Genes: YALI0D18381g
   Note: Reaction included from KEGG

28. cellobiose glucohydrolase, EC 3.2.1.21
   cellobiose + 0.0262847 prot_Q6CEN5 + H2O => 2 D-glucose  (cytoplasm)
   Genes: YALI0B14289g
   Note: Reaction included from KEGG

29. phosphopentomutase, EC 5.4.2.2, 5.4.2.7
   1.01158 prot_Q6C7B8 + alpha-D-ribose 1-phosphate => ribose-5-phosphate  (cytoplasm)
   Genes: YALI0E02090g
   Note: Reaction included due to orthology and bidirectional BLAST with S. cerevisiae gene, added by getModelFromHomology

30. phosphopentomutase (reversible), EC 5.4.2.2, 5.4.2.7
   1.94843 prot_Q6C7B8 + ribose-5-phosphate => alpha-D-ribose 1-phosphate  (cytoplasm)
   Genes: YALI0E02090g
   Note: Reaction included due to orthology and bidirectional BLAST with S. cerevisiae gene, added by getModelFromHomology

31. phosphopentomutase, EC 5.4.2.2, 5.4.2.7
   7.97538 prot_Q6C7B1 + alpha-D-ribose 1-phosphate => ribose-5-phosphate  (cytoplasm)
   Genes: YALI0E02244g
   Note: Reaction included due to orthology and bidirectional BLAST with S. cerevisiae gene, added by getModelFromHomology

32. phosphopentomutase (reversible), EC 5.4.2.2, 5.4.2.7
   6.40633 prot_Q6C7B1 + ribose-5-phosphate => alpha-D-ribose 1-phosphate  (cytoplasm)
   Genes: YALI0E02244g
   Note: Reaction included due to orthology and bidirectional BLAST with S. cerevisiae gene, added by getModelFromHomology